One subsystem of AGORA2 Bacteroides uniformis dnLKV2, a genome-scale metabolic model of Bacteroides uniformis dnLKV2, version 2.01: 27 reactions and 59 genes.

- D-ribulose 5-phosphate(2-) <-> D-Arabinose 5-phosphate in the cytosol. arabinose-5-phosphate isomerase (EC 5.3.1.13), encoded by C801_RS01445 or C801_RS16410. MetaNetX MNXR300.
- D-Altronate -> 2-Dehydro-3-deoxy-D-gluconate + H2O in the cytosol. altronate hydrolase (EC 4.2.1.7), encoded by WP_035458060.1 or C801_RS15150. MetaNetX MNXR686.
- 2-Dehydro-3-deoxy-D-gluconate + ATP -> 2-Dehydro-3-deoxy-D-gluconate 6-phosphate + ADP + H+ in the cytosol. 2-dehydro-3-deoxygluconokinase (EC 2.7.1.178, 2.7.1.45), encoded by C801_RS15140.
- 2-Dehydro-3-deoxy-D-gluconate + NAD+ <-> 2,5-Diketo-3-deoxy-D-gluconate + H+ + NADH in the cytosol. 2-deoxy-D-gluconate 3-dehydrogenase, encoded by C801_RS02320 or C801_RS10585.
- L-arabinose <-> L-Ribulose in the cytosol. L-arabinose isomerase (EC 5.3.1.4), encoded by (C801_RS11445 or WP_016273411.1) or C801_RS11485. MetaNetX MNXR5440.
- 2-Deoxy-D-gluconate + NAD+ <-> 3-Dehydro-2-deoxy-D-gluconate + H+ + NADH in the cytosol. 2-deoxy-D-gluconate 3-dehydrogenase, encoded by C801_RS02320 or C801_RS10585.
- D-ribose <-> D-ribulose in the cytosol. D ribose aldose ketose isomerase, encoded by WP_016273894.1 or C801_RS14945. MetaNetX MNXR71594.
- GDP-L-gulose <-> GDP-L-galactose in the cytosol. GDP-L-gulose-epimerase, encoded by C801_RS14745.
- D-gluconate + NAD+ <-> 5-Dehydro-D-gluconate + H+ + NADH in the cytosol. D-Gluconate:NAD+ 5-oxidoreductase, encoded by WP_016272247.1.
- gamma-D-Galactonolactone + H2O <-> D-Galactonate + H+ in the cytosol. D-Galactono-1,4-lactone hydroxyacylhydrolase, encoded by WP_016272841.1.
- ATP + D-Galacturonate <-> ADP + D-Galacturonate 1-phosphate in the cytosol. ATP:D-galacturonate 1-phosphotransferase, encoded by C801_RS06905 or udk [WP_005831829.1] or C801_RS03500.
- D-glucuronate <-> D-Fructuronate in the cytosol. glucuronate isomerase (D-glucuronate) (EC 5.3.1.12), encoded by C801_RS13865 or WP_005832375.1. MetaNetX MNXR2849.
- D-Mannonate + NAD+ <-> D-Fructuronate + H+ + NADH in the cytosol. Mannonate oxidoreductase (EC 1.1.1.57), encoded by C801_RS01400. MetaNetX MNXR3421.
- D-Galacturonate <-> D-Tagaturonate in the cytosol. glucuronate isomerase (D-galacturonate) (EC 5.3.1.12), encoded by C801_RS13865 or WP_005832375.1. MetaNetX MNXR84894.
- D-Altronate + NAD+ <-> H+ + NADH + D-Tagaturonate in the cytosol. tagaturonate reductase (EC 1.1.1.58), encoded by WP_016273756.1 or C801_RS13875. MetaNetX MNXR4977.
- H+ + (R)-lactaldehyde + NADH <-> (R)-propane-1,2-diol + NAD+ in the cytosol. lacaldehyde reductase (R-propane-1,2-diol forming) (EC 1.1.1.77), encoded by WP_034523039.1 or C801_RS16190. MetaNetX MNXR30684.
- L-Lyxose -> L-xylulose in the cytosol. Lyxose isomerase (EC 5.3.1.15), encoded by WP_016273754.1.
- ATP + L-xylulose <-> ADP + H+ + L-Xylulose 1-phosphate in the cytosol. Rhamnulokinase (EC 2.7.1.5), encoded by WP_016274088.1 or C801_RS16210. MetaNetX MNXR73818.
- D-Mannonate -> 2-Dehydro-3-deoxy-D-gluconate + H2O in the cytosol. D-mannonate hydrolyase (EC 4.2.1.8), encoded by WP_016272118.1 or C801_RS01405 or WP_016273042.1 or C801_RS08515. MetaNetX MNXR3617.
- L-Ribulose 5-phosphate <-> L-Xylulose 5-phosphate in the cytosol. L-ribulose-5-phosphate 3-epimerase (EC 5.1.3.22, 5.-.-.-), encoded by 1235787.3.1826_38.peg. MetaNetX MNXR5347.
- L-Ribulose 5-phosphate <-> D-xylulose 5-phosphate(2-) in the cytosol. L-ribulose-phosphate 4-epimerase (EC 5.1.3.4), encoded by (QWU49_RS11470 [WP_005826585.1] or C801_RS11450) or (C801_RS05015 or WP_016272595.1 or C801_RS02450 or C801_RS15405 or C801_RS02390). MetaNetX MNXR4588.
- Undecaprenyl phosphate + UDP-D-galactose(2-) <-> alpha-D-Galactosyl-diphosphoundecaprenol + UMP in the cytosol. UDP galactose:undecaprenyl-phosphate galactose phosphotransferase, encoded by C801_RS14970 or C801_RS14750.
- UDP-N-acetyl-D-glucosaminouronate <-> UDP-N-acetyl-D-galactosaminuronic acid in the cytosol. UDP-N-acetyl-D-glucosaminuronate 4-epimerase, encoded by C801_RS14745.
- UDPglucose <-> H2O + UDP-4-dehydro-6-deoxy-D-glucose in the cytosol. UDP-glucose 4,6-hydro-lyase (UDP-4-dehydro-6-deoxy-D-glucose-forming), encoded by WP_016273042.1 or C801_RS01405 or WP_016272118.1 or C801_RS08515.
- H2O + 2 NAD+ + UDPglucose <-> 3 H+ + 2 NADH + UDP-D-glucuronate in the cytosol. UDPglucoseNAD+ oxidoreductase (EC 1.1.1.22), encoded by WP_005837262.1 or (C801_RS12815 or QWU49_RS15135 [WP_005825480.1] or C801_RS14740 or C801_RS13900 or C801_RS18630 or QWU49_RS16825 [WP_005831349.1] or C801_RS11860). MetaNetX MNXR70030.
- UDP-D-glucuronate <-> UDPgalacturonate in the cytosol. UDPglucuronate 4-epimerase, encoded by mce [WP_009036790.1] or C801_RS11010.
- aldehydo-D-xylose <-> D-xylulose in the cytosol. xylose isomerase (EC 5.3.1.5), encoded by (xylA [WP_005825539.1] or C801_RS13735) or (C801_RS05160 or QWU49_RS08850 [WP_009037083.1] or WP_016273016.1 or C801_RS08230 or QWU49_RS08865 [WP_005823648.1]). MetaNetX MNXR93714.

Subsystem: Pentose and glucuronate interconversions